terpenoid backbone biosynthesis in Arabidopsis thaliana
Subsystem of Model Exported from COBRA Toolbox (emilpaulitz/PCM), a genome-scale metabolic model of Arabidopsis thaliana. It holds 21 reactions and 70 genes.

1. 1-deoxy-D-xylulose-5-phosphate_isomeroreductase, EC 1.1.1.267
   NADP+ + 2-C-Methyl-D-erythritol_4-phosphate ⇌ NADPH + H+, proton + 1-Deoxy-D-xylulose_5-phosphate  (chloroplast)
   Genes: DXR [AT5G62790] or lcl_NC_003076.8_prot_NP_001190600.1_10031 or lcl_NC_003076.8_prot_NP_201085.1_10030
   KEGG R05688

2. geranylgeranyl reductase, EC 1.3.1.83
   3 NADPH + 3 H+, proton + Geranylgeranyl_diphosphate → 3 NADP+ + [PR010401] Phytyl_diphosphate  (chloroplast)
   Genes: lcl_NC_003070.9_prot_NP_177587.1_11428

3. isopentenyl-diphosphate:ferredoxin oxidoreductase, EC 1.17.7.4
   2 H+, proton + 2 Reduced ferredoxin + [PR0101] 1-Hydroxy-2-methyl-2-butenyl_4-diphosphate → H2O, water + [PR0101] Isopentenyl_diphosphate + 2 Oxidized ferredoxin  (chloroplast)
   Genes: HDR [AT4G34350] or lcl_NC_003075.7_prot_NP_567965.1_6358

4. acetyl-CoA:acetoacetyl-CoA C-acetyltransferase (thioester-hydrolysing, carboxymethyl-forming), EC 2.3.3.10
   H2O, water + [FA0705] CoA 2:0 [Acetyl coenzyme A] + Acetoacetyl-CoA → CoA + (S)-3-Hydroxy-3-methylglutaryl-CoA  (chloroplast)
   Genes: Potri.003G120300 or Potri.001G111700 or Potri.003G120400
   Note: Evidence and GPR from Uniprot or BRENDA

5. isopentenyl-diphosphate Delta3-Delta2-isomerase, EC 5.3.3.2
   [PR0101] Isopentenyl_diphosphate ⇌ Dimethylallyl_diphosphate  (chloroplast)
   Genes: IPP2 [AT3G02780] or IPP1 [AT5G16440] or lcl_NC_003074.8_prot_NP_001325698.1_385 or lcl_NC_003074.8_prot_NP_186927.1_384 or lcl_NC_003076.8_prot_NP_197148.3_2797

6. dimethylallyltranstransferase_d0, EC 2.5.1.1
   [PR0101] Isopentenyl_diphosphate + Dimethylallyl_diphosphate → Diphosphate, Pyrophosphate + Geranyl_diphosphate  (chloroplast)
   Genes: AT2G18620 or GGPS3 [AT3G14550] or AT3G29430 or AT3G32040 or GGPS1 [AT4G36810] or lcl_NC_003071.7_prot_NP_001031483.1_4951 or lcl_NC_003071.7_prot_NP_850234.1_4952
   KEGG R01658

7. 2-C-methyl-D-erythritol 4-phosphate cytidylyltransferase, EC 2.7.7.60
   Cytidine triphosphate + H+, proton + 2-C-Methyl-D-erythritol_4-phosphate ⇌ Diphosphate, Pyrophosphate + 4-Cytidine_5-diphospho-2-C-methyl-D-erythritol  (chloroplast)
   Genes: ISPD [AT2G02500] or lcl_NC_003071.7_prot_NP_001325418.1_288 or lcl_NC_003071.7_prot_NP_565286.1_289
   KEGG R05633

8. geranylgeranyl pyrophosphate synthetase d0, EC 2.5.1.29
   [PR0101] Isopentenyl_diphosphate + [PR010301] trans_trans-Farnesyl_diphosphate ⇌ Diphosphate, Pyrophosphate + Geranylgeranyl_diphosphate  (chloroplast)
   Genes: AT3G29430 or AT3G32040 or lcl_NC_003070.9_prot_NP_001077840.1_12110 or lcl_NC_003070.9_prot_NP_173148.2_3265 or lcl_NC_003070.9_prot_NP_177972.2_12109 or lcl_NC_003071.7_prot_NP_179452.1_1899 or lcl_NC_003074.8_prot_NP_001319550.1_2683 or lcl_NC_003074.8_prot_NP_001326728.1_2682 or lcl_NC_003074.8_prot_NP_188069.1_2677 or lcl_NC_003074.8_prot_NP_188071.1_2679 or lcl_NC_003074.8_prot_NP_188073.2_2684 or lcl_NC_003074.8_prot_NP_189589.1_5538 or lcl_NC_003074.8_prot_NP_189747.1_5660 or lcl_NC_003075.7_prot_NP_195399.1_6826 or lcl_NC_003075.7_prot_NP_195558.1_7123
   KEGG R02061

9. geranylgeranyl-diphosphate:isopentenyl-diphosphate transferase (adding 2 isopentenyl units), EC 2.5.1.82
   3 H+, proton + 2 [PR0101] Isopentenyl_diphosphate + Geranylgeranyl_diphosphate → 2 Diphosphate, Pyrophosphate + all-trans-Hexaprenyl diphosphate  (chloroplast)
   Genes: GRMZM2G112728_T05.CDS or GRMZM2G163809_T05.CDS or GRMZM2G112728_T03.CDS or GRMZM2G115077_T01.CDS or GRMZM2G112728_T01.CDS or GRMZM2G163809_T03.CDS or GRMZM2G163809_T06.CDS or GRMZM2G112728_T06.CDS or GRMZM2G112728_T04.CDS or GRMZM2G163809_T04.CDS or GRMZM2G112728_T02.CDS or GRMZM2G163809_T01.CDS or GRMZM2G163809_T02.CDS
   Note: Evidence and GPR from Uniprot or BRENDA

10. CDP-ME_kinase, EC 2.7.1.148
   Adenosine 5-triphosphate + 4-Cytidine_5-diphospho-2-C-methyl-D-erythritol → Adenosine 5-diphosphate + H+, proton + 2-Phospho-4-cytidine_5-diphospho-2-C-methyl-D-erythritol  (chloroplast)
   Genes: CDPMEK [AT2G26930] or lcl_NC_003071.7_prot_NP_180261.1_3471
   KEGG R05634

11. dimethylallyl diphosphate:ferredoxin oxidoreductase, EC 1.17.7.4
   2 H+, proton + 2 Reduced ferredoxin + [PR0101] 1-Hydroxy-2-methyl-2-butenyl_4-diphosphate → H2O, water + 2 Oxidized ferredoxin + Dimethylallyl_diphosphate  (chloroplast)
   Genes: HDR [AT4G34350] or lcl_NC_003075.7_prot_NP_567965.1_6358

12. dimethylallyl-diphosphate diphosphate-lyase (isoprene-forming), EC 4.2.3.27
   Dimethylallyl_diphosphate → Diphosphate, Pyrophosphate + Isoprene  (chloroplast)
   Note: Evidence and GPR from Uniprot or BRENDA

13. 1-deoxy-D-xylulose-5-phosphate_synthase, EC 2.2.1.7
   Pyruvate + H+, proton + Glyceraldehyde 3-phosphate → CO2, carbon dioxide + 1-Deoxy-D-xylulose_5-phosphate  (chloroplast)
   Genes: DXPS1 [AT3G21500] or lcl_NC_003074.8_prot_NP_001327775.1_4037 or lcl_NC_003074.8_prot_NP_566686.2_4038 or lcl_NC_003074.8_prot_NP_850620.2_4039 or lcl_NC_003075.7_prot_NP_193291.1_2542
   KEGG R05636

14. (E)-4-hydroxy-3-methylbut-2-enyl-diphosphate synthase, EC 1.17.7.1
   H+, proton + 2 Reduced ferredoxin + 2-C-Methyl-D-erythritol 2 4-cyclodiphosphate → H2O, water + 2 Oxidized ferredoxin + [PR0101] 1-Hydroxy-2-methyl-2-butenyl_4-diphosphate  (chloroplast)
   Genes: HDS [AT5G60600] or lcl_NC_003076.8_prot_NP_001119467.1_9609 or lcl_NC_003076.8_prot_NP_001332136.1_9608 or lcl_NC_003076.8_prot_NP_001332137.1_9607 or lcl_NC_003076.8_prot_NP_200868.2_9606 or lcl_NC_003076.8_prot_NP_851233.1_9605
   KEGG R08689

15. acetyl-CoA:acetyl-CoA C-acetyltransferase, EC 2.3.1.16, 2.3.1.9
   2 [FA0705] CoA 2:0 [Acetyl coenzyme A] + 4 H+, proton ⇌ CoA + Acetoacetyl-CoA  (chloroplast)
   Genes: lcl_NC_003076.8_prot_NP_568694.2_7301 or lcl_NC_003076.8_prot_NP_851154.1_7302
   Note: Evidence and GPR from Uniprot or BRENDA

16. (2E,6E)-farnesyl-diphosphate:isopentenyl-diphosphate farnesyltranstransferase (adding 3 isopentenyl units), EC 2.5.1.83
   3 H+, proton + 3 [PR0101] Isopentenyl_diphosphate + [PR010301] trans_trans-Farnesyl_diphosphate → 3 Diphosphate, Pyrophosphate + all-trans-Hexaprenyl diphosphate  (chloroplast)
   Genes: lcl_NC_003070.9_prot_NP_173148.2_3265
   Note: Evidence and GPR from Uniprot or BRENDA

17. (2E,6E)-farnesyl-diphosphate:isopentenyl-diphosphate farnesyltranstransferase (adding 4 isopentenyl units), EC 2.5.1.30
   3 H+, proton + 4 [PR0101] Isopentenyl_diphosphate + [PR010301] trans_trans-Farnesyl_diphosphate → 4 Diphosphate, Pyrophosphate + all-trans-Heptaprenyl diphosphate  (chloroplast)
   Genes: lcl_NC_003070.9_prot_NP_173148.2_3265
   Note: Evidence and GPR from Uniprot or BRENDA

18. (2E,6E)-farnesyl-diphosphate:isopentenyl-diphosphate farnesyltranstransferase (adding 5 isopentenyl units), EC 2.5.1.90
   3 H+, proton + 5 [PR0101] Isopentenyl_diphosphate + [PR010301] trans_trans-Farnesyl_diphosphate → 5 Diphosphate, Pyrophosphate + all-trans-Octaprenyl diphosphate  (chloroplast)
   Genes: GRMZM2G112728_T05.CDS or GRMZM2G163809_T05.CDS or GRMZM2G112728_T03.CDS or GRMZM2G115077_T01.CDS or GRMZM2G112728_T01.CDS or GRMZM2G163809_T03.CDS or GRMZM2G163809_T06.CDS or GRMZM2G112728_T06.CDS or GRMZM2G112728_T04.CDS or GRMZM2G163809_T04.CDS or GRMZM2G112728_T02.CDS or GRMZM2G163809_T01.CDS or GRMZM2G163809_T02.CDS
   Note: Evidence and GPR from Uniprot or BRENDA

19. 2-Phospho-4-(cytidine 5'-diphospho)-2-C-methyl-D-erythritol CMP-lyase (cyclizing), EC 4.6.1.12
   2-Phospho-4-cytidine_5-diphospho-2-C-methyl-D-erythritol → Cytidine 5-monophosphate + 2-C-Methyl-D-erythritol 2 4-cyclodiphosphate  (chloroplast)
   Genes: ISPF [AT1G63970] or lcl_NC_003070.9_prot_NP_001319313.1_9548 or lcl_NC_003070.9_prot_NP_850971.1_9547

20. (2E,6E)-farnesyl diphosphate synthase, EC 2.5.1.10
   [PR0101] Isopentenyl_diphosphate + Geranyl_diphosphate → Diphosphate, Pyrophosphate + [PR010301] trans_trans-Farnesyl_diphosphate  (chloroplast)
   Genes: AT3G14530 or AT3G29430 or AT3G32040 or lcl_NC_003074.8_prot_NP_001319550.1_2683 or lcl_NC_003074.8_prot_NP_001326728.1_2682 or lcl_NC_003074.8_prot_NP_188069.1_2677 or lcl_NC_003074.8_prot_NP_188071.1_2679 or lcl_NC_003074.8_prot_NP_188073.2_2684 or lcl_NC_003074.8_prot_NP_189589.1_5538 or lcl_NC_003074.8_prot_NP_189747.1_5660 or lcl_NC_003075.7_prot_NP_195558.1_7123
   KEGG R02003

21. (2E,6E)-farnesol:NAD+ 1-oxidoreductase, EC 1.1.1.354
   NAD+ + (2E,6E)-Farnesol → NADH + H+, proton + 2-trans,6-trans-Farnesal  (chloroplast)
   Genes: GRMZM5G836994_T01.CDS
   Note: Evidence and GPR from Uniprot or BRENDA

Genes: IPP2, IPP1, lcl_NC_003074.8_prot_NP_001325698.1_385, lcl_NC_003074.8_prot_NP_186927.1_384, lcl_NC_003076.8_prot_NP_197148.3_2797, lcl_NC_003070.9_prot_NP_177587.1_11428, ISPF, lcl_NC_003070.9_prot_NP_001319313.1_9548, lcl_NC_003070.9_prot_NP_850971.1_9547, HDR, lcl_NC_003075.7_prot_NP_567965.1_6358, DXPS1, lcl_NC_003074.8_prot_NP_001327775.1_4037, lcl_NC_003074.8_prot_NP_566686.2_4038, lcl_NC_003074.8_prot_NP_850620.2_4039, lcl_NC_003075.7_prot_NP_193291.1_2542, DXR, lcl_NC_003076.8_prot_NP_001190600.1_10031, lcl_NC_003076.8_prot_NP_201085.1_10030, ISPD, lcl_NC_003071.7_prot_NP_001325418.1_288, lcl_NC_003071.7_prot_NP_565286.1_289, CDPMEK, lcl_NC_003071.7_prot_NP_180261.1_3471, HDS, lcl_NC_003076.8_prot_NP_001119467.1_9609, lcl_NC_003076.8_prot_NP_001332136.1_9608, lcl_NC_003076.8_prot_NP_001332137.1_9607, lcl_NC_003076.8_prot_NP_200868.2_9606, lcl_NC_003076.8_prot_NP_851233.1_9605, AT2G18620, GGPS3, AT3G29430, AT3G32040, GGPS1, lcl_NC_003071.7_prot_NP_001031483.1_4951, lcl_NC_003071.7_prot_NP_850234.1_4952, AT3G14530, lcl_NC_003074.8_prot_NP_001319550.1_2683, lcl_NC_003074.8_prot_NP_001326728.1_2682, lcl_NC_003074.8_prot_NP_188069.1_2677, lcl_NC_003074.8_prot_NP_188071.1_2679, lcl_NC_003074.8_prot_NP_188073.2_2684, lcl_NC_003074.8_prot_NP_189589.1_5538, lcl_NC_003074.8_prot_NP_189747.1_5660, lcl_NC_003075.7_prot_NP_195558.1_7123, lcl_NC_003070.9_prot_NP_001077840.1_12110, lcl_NC_003070.9_prot_NP_173148.2_3265, lcl_NC_003070.9_prot_NP_177972.2_12109, lcl_NC_003071.7_prot_NP_179452.1_1899, lcl_NC_003075.7_prot_NP_195399.1_6826, lcl_NC_003076.8_prot_NP_568694.2_7301, lcl_NC_003076.8_prot_NP_851154.1_7302, GRMZM5G836994_T01.CDS, GRMZM2G112728_T05.CDS, GRMZM2G163809_T05.CDS, GRMZM2G112728_T03.CDS, GRMZM2G115077_T01.CDS, GRMZM2G112728_T01.CDS, GRMZM2G163809_T03.CDS, GRMZM2G163809_T06.CDS, GRMZM2G112728_T06.CDS, GRMZM2G112728_T04.CDS, GRMZM2G163809_T04.CDS, GRMZM2G112728_T02.CDS, GRMZM2G163809_T01.CDS, GRMZM2G163809_T02.CDS, Potri.003G120300, Potri.001G111700, Potri.003G120400